Lysine biosynthesis in an organism or community that the file does not name
Subsystem of bin78.mdl (vicru93/Community-scale-metabolic-modelling-in-AD), a genome-scale metabolic model of an organism or community that the file does not name. It holds 13 reactions and 17 genes.
The model file names no subsystems; reactions are grouped by the subsystem or pathway that their identifiers have in BiGG, VMH, KEGG or MetaCyc, so a group may be only a fragment of its pathway.

1. N6-(L-1,3-Dicarboxypropyl)-L-lysine:NADP+ oxidoreductase (rxn01663_c0), EC 1.5.1.10
   H2O + NADP + Saccharopine <-> NADPH + L-Glutamate + H+ + 2-Aminoadipate 6-semialdehyde  (cytosol)
   Genes: bin78.fa_assembly.RAST.CDS.1282 and bin78.fa_assembly.RAST.CDS.1282_mRNA

2. N-Succinyl-L-2,6-diaminoheptanedioate:2-oxoglutarate amino-transferase (rxn03087_c0), EC 2.6.1.17
   L-Glutamate + N-Succinyl-L-2-amino-6-oxopimelate -> N-Succinyl-L-2,6-diaminopimelate + 2-Oxoglutarate  (cytosol)

3. N-Succinyl-LL-2,6-diaminoheptanedioate amidohydrolase (rxn01973_c0), EC 3.5.1.18
   H2O + N-Succinyl-L-2,6-diaminopimelate -> Succinate + LL-2,6-Diaminopimelate  (cytosol)

4. LL-2,6-Diaminoheptanedioate 2-epimerase (rxn01974_c0), EC 5.1.1.7
   LL-2,6-Diaminopimelate <-> meso-2,6-Diaminopimelate  (cytosol)
   Genes: bin78.fa_assembly.RAST.CDS.752 and bin78.fa_assembly.RAST.CDS.752_mRNA

5. UDP-N-acetylmuramoyl-L-alanyl-D-glutamate:(L)-meso-2,6-diaminoheptanedioate gamma-ligase (ADP-forming) (rxn02011_c0), EC 6.3.2.13
   ATP + meso-2,6-Diaminopimelate + UDP-N-acetylmuramoyl-L-alanyl-D-glutamate -> ADP + Phosphate + H+ + UDP-N-acetylmuramoyl-L-alanyl-D-gamma-glutamyl-meso-2-6-diaminopimelate  (cytosol)
   Genes: bin78.fa_assembly.RAST.CDS.1162_mRNA and bin78.fa_assembly.RAST.CDS.1162

6. UDP-N-acetylmuramoyl-L-alanyl-D-glutamyl-meso-2,6-diaminoheptanedioate:D-alanyl-D-alanine ligase(ADP-forming) (rxn03164_c0), EC 6.3.2.15, 6.3.2.10
   ATP + Ala-Ala + UDP-N-acetylmuramoyl-L-alanyl-D-gamma-glutamyl-meso-2-6-diaminopimelate -> ADP + Phosphate + H+ + UDP-N-acetylmuramoyl-L-alanyl-D-glutamyl-6-carboxy-L-lysyl-D-alanyl- D-alanine  (cytosol)
   Genes: bin78.fa_assembly.RAST.CDS.194_mRNA and bin78.fa_assembly.RAST.CDS.194 and bin78.fa_assembly.RAST.CDS.1593

7. meso-2,6-diaminoheptanedioate carboxy-lyase (L-lysine-forming) (rxn00313_c0), EC 4.1.1.20
   H+ + meso-2,6-Diaminopimelate -> CO2 + L-Lysine  (cytosol)
   Genes: bin78.fa_assembly.RAST.CDS.1036_mRNA and bin78.fa_assembly.RAST.CDS.1036

8. L-aspartate-4-semialdehyde hydro-lyase [adding pyruvate and cyclizing; (2S,4S)-4-hydroxy-2,3,4,5-tetrahydrodipicolinate-forming] (rxn40037_c0), EC 4.3.3.7
   Pyruvate + L-Aspartate4-semialdehyde -> H2O + H+ + (2S,4S)-4-Hydroxy-2,3,4,5-tetrahydrodipicolinate  (cytosol)
   Genes: bin78.fa_assembly.RAST.CDS.1565 and bin78.fa_assembly.RAST.CDS.1565_mRNA

9. 2,3,4,5-tetrahydrodipicolinate:NADP+ 4-oxidoreductase (rxn39452_c0)
   H2O + NADP + tetrahydrodipicolinate <-> NADPH + H+ + (2S,4S)-4-Hydroxy-2,3,4,5-tetrahydrodipicolinate  (cytosol)
   Genes: bin78.fa_assembly.RAST.CDS.506_mRNA and bin78.fa_assembly.RAST.CDS.506

10. 2,3,4,5-tetrahydrodipicolinate:NAD+ 4-oxidoreductase (rxn39451_c0), EC 1.17.1.8
   H2O + NAD + tetrahydrodipicolinate <-> NADH + H+ + (2S,4S)-4-Hydroxy-2,3,4,5-tetrahydrodipicolinate  (cytosol)
   Genes: bin78.fa_assembly.RAST.CDS.506_mRNA and bin78.fa_assembly.RAST.CDS.506

11. rxn03012 (rxn03012_c0), EC 3.5.99.-
   L-2-Amino-6-oxopimelate -> H2O + H+ + tetrahydrodipicolinate  (cytosol)

12. Succinyl-CoA:2,3,4,5-tetrahydropyridine-2,6-dicarboxylate N-succinyltransferase (rxn03031_c0), EC 2.3.1.117
   H2O + Succinyl-CoA + tetrahydrodipicolinate -> CoA + N-Succinyl-L-2-amino-6-oxopimelate  (cytosol)
   Genes: bin78.fa_assembly.RAST.CDS.37 and bin78.fa_assembly.RAST.CDS.37_mRNA

13. 2,3,4,5-Tetrahydrodipicolinate:NADP+ oxidoreductase (rxn02929_c0), EC 1.3.1.26
   NADP + tetrahydrodipicolinate <-> NADPH + H+ + Dihydrodipicolinate  (cytosol)
   Genes: bin78.fa_assembly.RAST.CDS.506_mRNA and bin78.fa_assembly.RAST.CDS.506

Genes: bin78.fa_assembly.RAST.CDS.1282, bin78.fa_assembly.RAST.CDS.1282_mRNA, bin78.fa_assembly.RAST.CDS.752, bin78.fa_assembly.RAST.CDS.752_mRNA, bin78.fa_assembly.RAST.CDS.1162_mRNA, bin78.fa_assembly.RAST.CDS.1162, bin78.fa_assembly.RAST.CDS.1036_mRNA, bin78.fa_assembly.RAST.CDS.1036, bin78.fa_assembly.RAST.CDS.194_mRNA, bin78.fa_assembly.RAST.CDS.194, bin78.fa_assembly.RAST.CDS.1593, bin78.fa_assembly.RAST.CDS.37, bin78.fa_assembly.RAST.CDS.37_mRNA, bin78.fa_assembly.RAST.CDS.506_mRNA, bin78.fa_assembly.RAST.CDS.506, bin78.fa_assembly.RAST.CDS.1565, bin78.fa_assembly.RAST.CDS.1565_mRNA